One subsystem of AGORA2 Escherichia coli DEC9C, a genome-scale metabolic model of Escherichia coli DEC9C, version 2.01: 9 reactions and 9 genes.

reaction | equation | compartment | EC | gene rule | PMID
1-Phosphatidyl-1D-Myo-Inositol-3, 4-Bisphosphate 4-Phosphohydrolase | H2O + 1-phosphatidyl-1D-myo-inositol 3,4-bisphosphate(5-) -> 1-phosphatidyl-1D-myo-inositol 3-phosphate(3-) + phosphate | cytosol | 3.1.3.66 | BD56_RS01280 | -
Inositol-1, 4, 5-Trisphosphate 3-Kinase | ATP + 1D-myo-inositol 1,4,5-trisphosphate(6-) -> ADP + H+ + 1D-myo-inositol 1,3,4,5-tetrakisphosphate(8-) | cytosol | - | BD56_RS18880 or WP_000570572.1 | -
Myo-Inositol 1-Phosphatase | H2O + 1D-myo-inositol 1-phosphate(2-) -> myo-inositol + phosphate | cytosol | 3.1.3.25 | BD56_RS10130 | -
Inositol-3, 4-Bisphosphate 4-Phosphatase | H2O + 1D-myo-Inositol 3,4-bisphosphate -> 1D-myo-inositol 3-phosphate(2-) + phosphate | cytosol | 3.1.3.66 | BD56_RS01280 | -
Myo-Inositol 3-Phosphatase | H2O + 1D-myo-inositol 3-phosphate(2-) -> myo-inositol + phosphate | cytosol | 3.1.3.25 | BD56_RS10130 | -
Myo-Inositol 4-Phosphatase | H2O + 1D-myo-inositol 4-phosphate(2-) -> myo-inositol + phosphate | cytosol | 3.1.3.25 | BD56_RS10130 | -
myo-Inositol-hexakisphosphate 6-phosphohydrolase | H2O + myo-inositol hexakisphosphate(12-) <-> myo-inositol 1,3,4,5,6-pentakisphosphate(10-) + phosphate | cytosol | - | BD56_RS00505 or WP_001132955.1 | -
Phosphatidylinositol-3,4,5-trisphosphate 3-phosphohydrolase | H2O + 1-phosphatidyl-1D-myo-inositol 3,4,5-trisphosphate(7-) <-> phosphatidylinositol 4,5-bisphosphate + phosphate | cytosol | - | WP_000949112.1 | -
ATP:1-phosphatidyl-1D-myo-inositol-4-phosphate 5-phosphotransferase | ATP + 1-phosphatidyl-1D-myo-inositol 4-phosphate(3-) <-> ADP + H+ + phosphatidylinositol 4,5-bisphosphate | cytosol | - | WP_000193393.1 or WP_000818618.1 | -

Subsystem: Inositol phosphate metabolism